One subsystem of Photobacterium_profundum_SS9_SEED_model (yw595/SEED), a genome-scale metabolic model of Photobacterium profundum SS9: 4 reactions and 7 genes.

- Lipoamide + 2-Hydroxyethyl-ThPP <-> TPP + S-Acetyldihydrolipoamide in the cytosol. 2-(alpha-Hydroxyethyl)thiamine diphosphate:lipoamide (EC 1.2.4.1), encoded by peg.5412.
- Acetyl-CoA + Dihydrolipoamide <-> CoA + S-Acetyldihydrolipoamide in the cytosol. acetyl-CoA:enzyme N6-(dihydrolipoyl)lysine S-acetyltransferase (EC 2.3.1.12), encoded by peg.5411.
- H2O + NAD + Acetaldehyde -> NADH + Acetate + 2 H+ in the cytosol. Acetaldehyde:NAD+ oxidoreductase (EC 1.2.1.5), encoded by (peg.1763) or (peg.2350) or (peg.322) or (peg.922).
- H2O + Acetylphosphate -> Phosphate + Acetate + 2 H+ in the cytosol. Acetyl phosphate phosphohydrolase (EC 3.6.1.7), encoded by peg.4457.

Genes: peg.5412, peg.5411, peg.1763, peg.2350, peg.322, peg.922, peg.4457

Subsystem: Pyruvate metabolism II: acetyl-CoA, acetogenesis from pyruvate